Valine, leucine and isoleucine degradation in an organism or community that the file does not name
Subsystem of GCF_022693625.1 (pascalaldo/bigg_models_data), a genome-scale metabolic model of an organism or community that the file does not name. It holds 3 reactions and 3 genes.
The model file names no subsystems; reactions are grouped by the subsystem or pathway that their identifiers have in BiGG, VMH, KEGG or MetaCyc, so a group may be only a fragment of its pathway.

1. 2 Methylprop 2 enoyl CoA  2 Methylbut 2 enoyl CoA, EC 4.2.1.17
   Trans-2-Methylbut-2-enoyl-CoA + H2O -> (S)-3-Hydroxy-2-methylbutyryl-CoA  (cytosol)
   Genes: CLOINNGCF_022693625_13990

2. 3 hydroxyacyl CoA dehydrogenase  2 Methylacetoacetyl CoA, EC 1.1.1.178, 1.1.1.35
   (S)-3-Hydroxy-2-methylbutyryl-CoA + Nicotinamide adenine dinucleotide <-> 2-Methyl-3-acetoacetyl-CoA + H+ + Nicotinamide adenine dinucleotide - reduced  (cytosol)
   Genes: CLOINNGCF_022693625_08655

3. 2-Methylacetyl-CoA thiolase, EC 2.3.1.16, 2.3.1.9
   2-Methyl-3-acetoacetyl-CoA + Coenzyme A -> Acetyl-CoA + Propanoyl-CoA  (cytosol)
   Genes: CLOINNGCF_022693625_14015

Genes: CLOINNGCF_022693625_13990, CLOINNGCF_022693625_08655, CLOINNGCF_022693625_14015